Cardiolipin Biosynthesis CL(16:0/22:5(7Z,10Z,13Z,16Z,19Z)/22:5(4Z,7Z,10Z,13Z,16Z)/18:1(11Z)) (SMP0068879, PW069892)

Organism: Mus musculus
Category: Metabolic

Summary:
Cardiolipin (CL) is an important component of the inner mitochondrial membrane where it constitutes about 20% of the total lipid composition. It is essential for the optimal function of numerous enzymes that are involved in mitochondrial energy metabolism (Wikipedia). Cardiolipin biosynthesis occurs mainly in the mitochondria, but there also exists an alternative synthesis route for CDP-diacylglycerol that takes place in the endoplasmic reticulum. This second route may supplement this pathway. All membrane-localized enzymes are coloured dark green in the image. First, dihydroxyacetone phosphate (or glycerone phosphate) from glycolysis is used by the cytosolic enzyme glycerol-3-phosphate dehydrogenase [NAD(+)] to synthesize sn-glycerol 3-phosphate. Second, the mitochondrial outer membrane enzyme glycerol-3-phosphate acyltransferase esterifies an acyl-group to the sn-1 position of sn-glycerol 3-phosphate to form 1-acyl-sn-glycerol 3-phosphate (lysophosphatidic acid or LPA). Third, the enzyme 1-acyl-sn-glycerol-3-phosphate acyltransferase converts LPA into phosphatidic acid (PA or 1,2-diacyl-sn-glycerol 3-phosphate) by esterifying an acyl-group to the sn-2 position of the glycerol backbone. PA is then transferred to the inner mitochondrial membrane to continue cardiolipin synthesis. Fourth, magnesium-dependent phosphatidate cytidylyltransferase catalyzes the conversion of PA into CDP-diacylglycerol. Fifth, CDP-diacylglycerol--glycerol-3-phosphate 3-phosphatidyltransferase synthesizes phosphatidylglycerophosphate (PGP). Sixth, phosphatidylglycerophosphatase and protein-tyrosine phosphatase dephosphorylates PGP to form phosphatidylglycerol (PG). Last, cardiolipin synthase catalyzes the synthesis of cardiolipin by transferring a phosphatidyl group from a second CDP-diacylglycerol to PG. It requires a divalent metal cation cofactor.

Steps:
1. NADH + Dihydroxyacetone phosphate + Hydrogen Ion => NAD + Glycerol 3-phosphate; catalysed by Glycerol-3-phosphate dehydrogenase [NAD(+)], cytoplasmic (Gpd1)
2. Palmityl-CoA + Glycerol 3-phosphate => Coenzyme A + LPA(16:0/0:0); catalysed by Glycerol-3-phosphate acyltransferase 1, mitochondrial (Gpam)
3. Clupanodonoyl-CoA + LPA(16:0/0:0) => Coenzyme A + PA(16:0/22:5(7Z,10Z,13Z,16Z,19Z)); catalysed by 1-acyl-sn-glycerol-3-phosphate acyltransferase epsilon (Agpat5)
4. Transport: PA(16:0/22:5(7Z,10Z,13Z,16Z,19Z)) [Mitochondrial Outer Membrane] => PA(16:0/22:5(7Z,10Z,13Z,16Z,19Z)) [Mitochondrial Inner Membrane]
5. PA(16:0/22:5(7Z,10Z,13Z,16Z,19Z)) + Cytidine triphosphate => CDP-DG(16:0/22:5(7Z,10Z,13Z,16Z,19Z)) + Pyrophosphate; catalysed by Phosphatidate cytidylyltransferase 2 (Cds2); EC 2.7.7.41
6. CDP-DG(16:0/22:5(7Z,10Z,13Z,16Z,19Z)) + Glycerol 3-phosphate => Cytidine monophosphate + PGP(16:0/22:5(7Z,10Z,13Z,16Z,19Z)); catalysed by CDP-diacylglycerol--glycerol-3-phosphate 3-phosphatidyltransferase, mitochondrial (Pgs1); EC 2.7.8.5
7. Water + PGP(16:0/22:5(7Z,10Z,13Z,16Z,19Z)) => PG(16:0/22:5(7Z,10Z,13Z,16Z,19Z)) + Phosphate; catalysed by Phosphatidylglycerophosphatase and protein-tyrosine phosphatase 1 (Ptpmt1)
8. CDP-DG(22:5(4Z,7Z,10Z,13Z,16Z)/18:1(11Z)) + PG(16:0/22:5(7Z,10Z,13Z,16Z,19Z)) => Cytidine monophosphate + CL(16:0/22:5(7Z,10Z,13Z,16Z,19Z)/22:5(4Z,7Z,10Z,13Z,16Z)/18:1(11Z)); catalysed by Cardiolipin synthase (CMP-forming) (Crls1)

Linked pathways:
Glycolysis via Dihydroxyacetone phosphate

Proteins:
Glycerol-3-phosphate acyltransferase 1, mitochondrial (Gpam, Q61586); Phosphatidylglycerophosphatase and protein-tyrosine phosphatase 1 (Ptpmt1, Q66GT5); CDP-diacylglycerol--glycerol-3-phosphate 3-phosphatidyltransferase, mitochondrial (Pgs1, Q8BHF7); Phosphatidate cytidylyltransferase 2 (Cds2, Q99L43); 1-acyl-sn-glycerol-3-phosphate acyltransferase epsilon (Agpat5, Q9D1E8); Cardiolipin synthase (CMP-forming) (Crls1, Q80ZM8); Glycerol-3-phosphate dehydrogenase [NAD(+)], cytoplasmic (Gpd1, P13707)

Metabolites:
CDP-DG(16:0/22:5(7Z,10Z,13Z,16Z,19Z)); CDP-DG(22:5(4Z,7Z,10Z,13Z,16Z)/18:1(11Z)); CL(16:0/22:5(7Z,10Z,13Z,16Z,19Z)/22:5(4Z,7Z,10Z,13Z,16Z)/18:1(11Z)); Clupanodonoyl-CoA; Coenzyme A; Cytidine monophosphate; Cytidine triphosphate; Dihydroxyacetone phosphate; Glycerol 3-phosphate; Hydrogen Ion; LPA(16:0/0:0); NAD; NADH; PA(16:0/22:5(7Z,10Z,13Z,16Z,19Z)); PG(16:0/22:5(7Z,10Z,13Z,16Z,19Z)); PGP(16:0/22:5(7Z,10Z,13Z,16Z,19Z)); Palmityl-CoA; Phosphate; Pyrophosphate; Water